A KEGG organism pathway
Organism: Lawsonia intracellularis N343 (Prokaryotes > Bacteria > Thermodesulfobacteriota > Lawsonia)
The steps and any description are KEGG's general ones. This genome's genes are matched to them by orthology.

Reactions:
Nitrite => Ammonia. Ammonia + 2 H2O + 6 Ferricytochrome c <=> Nitrite + 6 Ferrocytochrome c + 6 H+ (R05712, EC 1.7.2.2). Catalysed by nitrite reductase (cytochrome c-552): LAW_01038; cytochrome c nitrite reductase small subunit: LAW_01037.

Name of this pathway: Nitrogen cycle - Lawsonia intracellularis N343
KEGG pathway lir01310
Class: Pathway map

This map is essentially the same as map00910 Nitrogen metabolism, but an emphasis here is how chemical compounds are transformed as a biogeochemical cycle and how different microorganisms are involved in specific transformation processes represented by KEGG module M numbers. They include: nitrogen fixation of converting atmospheric nitrogen to ammonia by diazotrophs, such as Rhizobium and Klebsiella, nitrification or oxidation of ammonia to nitrite and nitrate by denitrifying bacteria, such as Nitrosospira, denitrification or reduction of nitrate ultimately to molecular nitrogen by denitrifying bacteria, such as Pseudomonas, dissimilatory nitrate reduction from nitrate to ammonia by many bacteria including Enterobacteria, and annamox or anaerobic ammonium oxidation for conversion of nitrite and ammonium ion directly to molecular nitrogen by certain Planctomycetota. In the nitrogen cycle, eukaryotes are involved only in the energy-consuming assimilatory nitrate reduction. More details of organism groups responsible for each transformation step can be viewed from Taxonomy mapping.
